One subsystem of EMBL GEMs Wolbachia endosymbiont of Dactylopius coccus wDacA, a genome-scale metabolic model of Wolbachia endosymbiont of Dactylopius coccus wDacA: 5 reactions and 2 genes.
The model file names no subsystems; reactions are grouped by the subsystem or pathway that their identifiers have in BiGG, VMH, KEGG or MetaCyc, so a group may be only a fragment of its pathway.

1. Adenosylhomocysteinase, EC 3.3.1.1
   S-Adenosyl-L-homocysteine + H2O <-> Adenosine + L-Homocysteine  (cytosol)

2. Cystathionine beta synthase, EC 4.2.1.22
   L-Homocysteine + L-Serine -> L-Cystathionine + H2O  (cytosol)

3. Cystathionine g lyase, EC 4.4.1.1
   L-Cystathionine + H2O -> 2-Oxobutanoate + L-Cysteine + Ammonium  (cytosol)

4. Cystathionine b-lyase, EC 4.4.1.8
   L-Cystathionine + H2O -> L-Homocysteine + Ammonium + Pyruvate  (cytosol)
   Genes: WP_064124819.1

5. Methionine adenosyltransferase, EC 2.5.1.6
   ATP + H2O + L-Methionine -> S-Adenosyl-L-methionine + Phosphate + Diphosphate  (cytosol)
   Genes: WP_064125445.1

Subsystem: Methionine Metabolism